Histidine metabolism in an organism or community that the file does not name
Subsystem of bin.2.permissive (franciscozorrilla/metaGEM), a genome-scale metabolic model of an organism or community that the file does not name. It holds 3 reactions and 2 genes.
The model file names no subsystems; reactions are grouped by the subsystem or pathway that their identifiers have in BiGG, VMH, KEGG or MetaCyc, so a group may be only a fragment of its pathway.

1. Histidase r (HISDr), EC 4.3.1.3
   L-Histidine => Ammonium + Urocanate  (cytosol)
   Genes: NODE_468_length_2016_cov_2_673126

2. Urocanase (URCN), EC 4.2.1.49
   H2O + Urocanate => 4-Imidazolone-5-propanoate  (cytosol)
   Genes: NODE_560_length_1718_cov_2_622971

3. Imidazolonepropionase (IZPN), EC 3.5.2.7
   H2O + 4-Imidazolone-5-propanoate => H+ + N-Formimidoyl-L-glutamate  (cytosol)